Lactobacillus senioris DSM 24302 = JCM 17472 (Tjmoutinho/Lactobacillus): Arginine and proline metabolism
Organism: Lentilactobacillus senioris DSM 24302 = JCM 17472
10 reactions and 10 genes.
The model file names no subsystems; reactions are grouped by the subsystem or pathway that their identifiers have in BiGG, VMH, KEGG or MetaCyc, so a group may be only a fragment of its pathway.

- H2O + H+ + Creatinine ⇌ NH3 + N-Methylhydantoin in the cytosol. Creatinine iminohydrolase (EC 3.5.4.1, 3.5.4.21), encoded by 1423802_._4_._peg_._1167 or 1423802_._4_._peg_._439.
- NH3 + 2,5-Dioxopentanoate → H2O + H+ + 1-Pyrroline-4-hydroxy-2-carboxylate in the cytosol. 1-Pyrroline-4-hydroxy-2-carboxylate aminohydrolase (decyclizing) (EC 3.5.4.22), encoded by 1423802_._4_._peg_._437.
- L-Glutamate5-semialdehyde → H2O + H+ + 1-Pyrroline-5-carboxylate in the cytosol. L-glutamate 5-semialdehyde dehydratase (spontaneous), no gene assigned.
- NADP + L-Proline ⇌ NADPH + 2 H+ + 1-Pyrroline-5-carboxylate in the cytosol. L-Proline:NADP+ 5-oxidoreductase (EC 1.5.1.2), encoded by 1423802_._4_._peg_._92.
- NAD + L-Proline ⇌ NADH + 2 H+ + 1-Pyrroline-5-carboxylate in the cytosol. L-Proline:NAD+ 5-oxidoreductase (EC 1.5.1.2), encoded by 1423802_._4_._peg_._92.
- H2O + L-Arginine → NH3 + Citrulline in the cytosol. L-Arginine iminohydrolase (EC 3.5.3.6), encoded by (1423802_._4_._peg_._1443 or 1423802_._4_._peg_._988) or (1423802_._4_._peg_._1443 or 1423802_._4_._peg_._988).
- H2O + 4-Guanidinobutanoate ⇌ Urea + GABA in the cytosol. 4-Guanidinobutanoate amidinohydrolase (EC 3.5.3.7), encoded by 1423802_._4_._peg_._959.
- 2 H2O + 2 H+ + N2-Succinyl-L-arginine → CO2 + 2 NH3 + N2-Succinyl-L-ornithine in the cytosol. N2-succinyl-L-arginine iminohydrolase (decarboxylating) (EC 2.6.1.69, 3.5.3.23), encoded by 1423802_._4_._peg_._1443 or 1423802_._4_._peg_._988.
- H2O + Agmatine → NH3 + N-Carbamoylputrescine in the cytosol. Agmatine iminohydrolase (EC 3.5.3.12), encoded by 1423802_._4_._peg_._1182 or 1423802_._4_._peg_._1184.
- Ornithine + Carbamoylphosphate → Phosphate + H+ + Citrulline in the cytosol. Carbamoyl-phosphate:L-ornithine carbamoyltransferase (EC 2.1.3.3), encoded by 1423802_._4_._peg_._987.

Genes: 1423802_._4_._peg_._1167, 1423802_._4_._peg_._439, 1423802_._4_._peg_._437, 1423802_._4_._peg_._1443, 1423802_._4_._peg_._988, 1423802_._4_._peg_._959, 1423802_._4_._peg_._92, 1423802_._4_._peg_._1182, 1423802_._4_._peg_._1184, 1423802_._4_._peg_._987